Path2Models BMID000000141535: Benzoate degradation
Organism: Sulfolobus islandicus (strain M.14.25 / Kamchatka #1)
6 reactions and 23 genes.
The model assigns no subsystems; reactions are grouped by the KEGG pathway of their KEGG reaction, so a group may be only a fragment of its pathway. Arrows are two-way because the pipeline did not curate directions.

reaction | equation | compartment | EC | gene rule | PMID
Acetyl-CoA:acetyl-CoA C-acetyltransferase | CoA + acetoacetyl-CoA(4-) <-> 2 acetyl-CoA(4-) | intracellular | 2.3.1.16, 2.3.1.9 | M1425_RS00860 or M1425_RS01425 or M1425_RS03335 or M1425_RS03340 or M1425_RS04035 or M1425_RS12195 or M1425_RS13440 | -
acetaldehyde:NAD+ oxidoreductase (CoA-acetylating) | H(+) + NADH(2-) + acetyl-CoA(4-) <-> CoA + acetaldehyde + NAD(+) | intracellular | 1.2.1.10 | MetaCyc_GI7C_408_MONOMER or MetaCyc_GI7C_1076_MONOMER or MetaCyc_GI7C_2249_MONOMER or MetaCyc_GI7C_2334_MONOMER | -
4-Carboxymuconolactone carboxy-lyase | H(+) + 2-(carboxylatomethyl)-5-oxo-2,5-dihydro-2-furoate(2-) <-> CO(2) + 5-oxo-4,5-dihydro-2-furylacetate | intracellular | 4.1.1.44 | M1425_RS12165 or MetaCyc_GI7C_2524_MONOMER | -
5-oxo-2,5-dihydrofuran-2-acetate delta3-delat2-isomerase | 5-oxo-2,5-dihydro-2-furylacetate <-> 5-oxo-4,5-dihydro-2-furylacetate | intracellular | 5.3.3.4 | MetaCyc_GI7C_2539_MONOMER | -
(S)-3-Hydroxybutanoyl-CoA:NADP+ oxidoreductase | H(+) + acetoacetyl-CoA(4-) + NADPH <-> (S)-3-hydroxybutanoyl-CoA(4-) + NADP(+) | intracellular | 1.1.1.157, 1.1.1.35 | M1425_RS11820 or M1425_RS12205 or M1425_RS01495 | -
(S)-3-Hydroxybutanoyl-CoA hydro-lyase | H2O + crotonoyl-CoA(4-) <-> (S)-3-hydroxybutanoyl-CoA(4-) | intracellular | 4.2.1.-, 4.2.1.116, 4.2.1.17, 4.2.1.55 | M1425_RS01495 or MetaCyc_GI7C_403_MONOMER or MetaCyc_GI7C_874_MONOMER or MetaCyc_GI7C_1529_MONOMER or MetaCyc_GI7C_2150_MONOMER or MetaCyc_GI7C_2791_MONOMER or MetaCyc_GI7C_2792_MONOMER | -